GCA_002925905.1 (dienerlab/2026_strain_course): glycine cleavage
Organism: an organism or community that the file does not name
10 reactions and 11 genes.

1. pyruvate:NAD+ 2-oxidoreductase (CoA-acetylating) (rxn00154_c0), EC 1.2.1.104
   Pyruvate + NAD + CoA -> CO2 + NADH + Acetyl-CoA  (cytosol)
   Genes: PRDB01000001_1_1078 and PRDB01000022_1_47 and PRDB01000022_1_48
   KEGG R00209; MetaNetX MNXR102425

2. glycine synthase (rxn00908_c0), EC 1.4.4.2
   NAD + Glycine + Tetrahydrofolate -> CO2 + NH3 + NADH + 5-10-Methylenetetrahydrofolate  (cytosol)
   Genes: PRDB01000015_1_11
   KEGG R01221; MetaNetX MNXR100330

3. Dihydrolipoamide:NAD+ oxidoreductase (rxn01241_c0), EC 1.8.1.4
   NAD + Dihydrolipoamide <-> H+ + NADH + Lipoamide  (cytosol)
   Genes: PRDB01000001_1_1080 or PRDB01000001_1_369 or PRDB01000022_1_50 or PRDB01000025_1_49
   KEGG R01698; MetaNetX MNXR100066

4. 2-oxoadipate dehydrogenase complex (rxn01418_c0), EC 1.2.4.2
   H+ + NAD + CoA + 2-Oxoadipate -> CO2 + NADH + Glutaryl-CoA  (cytosol)
   Genes: PRDB01000001_1_1080 or PRDB01000001_1_369 or PRDB01000008_1_26 or PRDB01000008_1_27 or PRDB01000022_1_50 or PRDB01000025_1_49
   KEGG R01933; MetaNetX MNXR94818

5. S-Aminomethyldihydrolipoylprotein:(6S)-tetrahydrofolate aminomethyltransferase (ammonia-forming) (rxn01652_c0), EC 2.1.2.10
   H2O + 5-10-Methenyltetrahydrofolate <-> H+ + 5-Formyltetrahydrofolate  (cytosol)
   Genes: PRDB01000015_1_9
   KEGG R02300; MetaNetX MNXR99614

6. 2-Oxoglutarate dehydrogenase complex (rxn08094_c0), EC 1.2.4.2
   NAD + 2-Oxoglutarate + CoA -> CO2 + NADH + Succinyl-CoA  (cytosol)
   Genes: PRDB01000001_1_1080 or PRDB01000001_1_369 or PRDB01000008_1_26 or PRDB01000008_1_27 or PRDB01000022_1_50 or PRDB01000025_1_49
   KEGG R08549; MetaNetX MNXR95655

7. enzyme N6-(dihydrolipoyl)lysine:NAD+ oxidoreductase (rxn15694_c0), EC 1.8.1.4
   NAD + Dihydrolipoamide-E <-> H+ + NADH + Enzyme N6-(lipoyl)lysine  (cytosol)
   Genes: PRDB01000001_1_1080 or PRDB01000001_1_369 or PRDB01000022_1_50 or PRDB01000025_1_49

8. glycine:lipoylprotein oxidoreductase (decarboxylating and acceptor-aminomethylating) (rxn06377_c0), EC 1.4.4.2
   H+ + Glycine + Lipoylprotein <-> CO2 + S-Aminomethyldihydrolipoylprotein  (cytosol)
   Genes: PRDB01000015_1_11
   KEGG R03425; MetaNetX MNXR100067

9. S-aminomethyldihydrolipoylprotein:(6S)-tetrahydrofolate aminomethyltransferase (ammonia-forming) (rxn06600_c0), EC 2.1.2.10
   Tetrahydrofolate + S-Aminomethyldihydrolipoylprotein -> NH3 + 5-10-Methylenetetrahydrofolate + Dihydrolipolprotein  (cytosol)
   Genes: PRDB01000015_1_9
   KEGG R04125; MetaNetX MNXR100068

10. dihydrolipoylprotein:NAD+ oxidoreductase (rxn06493_c0), EC 1.8.1.4
   NAD + Dihydrolipolprotein <-> H+ + NADH + Lipoylprotein  (cytosol)
   Genes: PRDB01000001_1_1080 or PRDB01000001_1_369 or PRDB01000022_1_50 or PRDB01000025_1_49
   KEGG R03815; MetaNetX MNXR100069

Genes: PRDB01000001_1_1078, PRDB01000022_1_47, PRDB01000022_1_48, PRDB01000015_1_11, PRDB01000001_1_1080, PRDB01000001_1_369, PRDB01000022_1_50, PRDB01000025_1_49, PRDB01000008_1_26, PRDB01000008_1_27, PRDB01000015_1_9